AGORA2 Salmonella enterica subsp enterica serovar Thompson str 2010K 1863: Butanoate metabolism
Organism: Salmonella enterica subsp enterica serovar Thompson str 2010K 1863
10 reactions and 10 genes.

1. (S)-3-Hydroxybutanoyl-coa[c] 3-epimerase (3HBCOAE), EC 5.1.2.3
   (S)-3-hydroxybutanoyl-CoA(4-) <-> (R)-3-hydroxybutanoyl-CoA(4-)  (cytosol)
   Genes: C764_RS0122505 or C764_RS0105675

2. (R)-3-Hydroxybutanoate:NAD+ oxidoreductase (BDH), EC 1.1.1.30
   (R)-3-hydroxybutyrate + Nicotinamide adenine dinucleotide <-> Acetoacetate + proton + Nicotinamide adenine dinucleotide - reduced  (cytosol)
   Genes: C764_RS0114470

3. Acetyl-CoA:acetoacetyl-CoA transferase, reversible (ACACCTr), EC 2.8.3.8
   Acetoacetyl-CoA + Acetate <-> Acetoacetate + Acetyl-CoA  (cytosol)
   Genes: C764_RS0104210 and C764_RS0104210

4. acetyl-CoA: 4-hydroxybutanoate CoA transferase (ACCOAT), EC 2.8.3.-
   4-Hydroxybutanoate + Acetyl-CoA <-> 4-Hydroxybutyryl-CoA + Acetate  (cytosol)
   Genes: C764_RS0104380

5. Acetyl-CoA:butyrate-CoA transferase, reversible (BUTCTr), EC 2.8.3.8
   Acetate + Butanoyl-CoA <-> Acetyl-CoA + Butyrate  (cytosol)
   Genes: C764_RS0104210 and C764_RS0104210

6. glutaryl-CoA dehydrogenase (GLUTCOADH2), EC 1.3.8.6
   Flavin adenine dinucleotide oxidized + glutaryl-CoA(5-) + proton -> crotonoyl-CoA(4-) + Carbon dioxide + Flavin adenine dinucleotide reduced  (cytosol)

7. acyl-CoA dehydrogenase (butanoyl-CoA) (ACOAD1), EC 1.3.8.1
   crotonoyl-CoA(4-) + proton + Nicotinamide adenine dinucleotide - reduced <-> Butanoyl-CoA + Nicotinamide adenine dinucleotide  (cytosol)
   Genes: C764_RS0113010

8. Hydroxymethylglutaryl-CoA lyase (HMGL), EC 4.1.3.4
   Hydroxymethylglutaryl-CoA -> Acetoacetate + Acetyl-CoA  (cytosol)
   Genes: C764_RS0104370

9. succinate-semialdehyde dehydrogenase (NAD), reversible (SSALxr), EC 1.2.1.16, 1.2.1.24
   Water + Nicotinamide adenine dinucleotide + Succinic semialdehyde <-> 2 proton + Nicotinamide adenine dinucleotide - reduced + Succinate  (cytosol)
   Genes: C764_RS0110400 or C764_RS0110790

10. succinate-semialdehyde dehydrogenase (NADP), reversible (SSALyr), EC 1.2.1.16
   Water + Nicotinamide adenine dinucleotide phosphate + Succinic semialdehyde <-> 2 proton + Nicotinamide adenine dinucleotide phosphate - reduced + Succinate  (cytosol)
   Genes: C764_RS0109880

Genes: C764_RS0122505, C764_RS0105675, C764_RS0104210, C764_RS0104380, C764_RS0113010, C764_RS0114470, C764_RS0104370, C764_RS0110400, C764_RS0110790, C764_RS0109880